# Nucleotide metabolism - Gordonia otitidis
KEGG pathway goi01232
Organism: Gordonia otitidis (Prokaryotes > Bacteria > Actinomycetota > Gordonia)
Derived from the reference map by orthology, which does not show that the pathway is active here.
Class: Pathway map

Deoxyribonucleotide biosynthesis, ADP/GDP/CDP/UDP => dATP/dGTP/dCTP/dUTP (module M00053, complete in this genome):
1) ADP => dADP. dADP + Thioredoxin disulfide + H2O <=> Thioredoxin + ADP (R02017, EC 1.17.4.1). Catalysed by ribonucleoside-diphosphate reductase alpha chain: nrdE (LK459_17945); ribonucleoside-diphosphate reductase beta chain: LK459_10890, nrdF (LK459_17950).
2) dADP <=> dATP. ATP + dADP <=> ADP + dATP (R01137, EC 2.7.4.6). Catalysed by nucleoside-diphosphate kinase: ndk (LK459_00445).
3) New starting compound: GDP => dGDP. dGDP + Thioredoxin disulfide + H2O <=> GDP + Thioredoxin (R02019, EC 1.17.4.1). Catalysed by ribonucleoside-diphosphate reductase alpha chain: nrdE; ribonucleoside-diphosphate reductase beta chain: LK459_10890, nrdF.
4) dGDP <=> dGTP. ATP + dGDP <=> ADP + dGTP (R01857, EC 2.7.4.6). Catalysed by nucleoside-diphosphate kinase: ndk.
5) New starting compound: CDP => dCDP. dCDP + Thioredoxin disulfide + H2O <=> Thioredoxin + CDP (R02024, EC 1.17.4.1). Catalysed by ribonucleoside-diphosphate reductase alpha chain: nrdE; ribonucleoside-diphosphate reductase beta chain: LK459_10890, nrdF.
6) dCDP <=> dCTP. ATP + dCDP <=> ADP + dCTP (R02326, EC 2.7.4.6). Catalysed by nucleoside-diphosphate kinase: ndk.
7) New starting compound: UDP <=> dUDP. dUDP + Thioredoxin disulfide + H2O <=> Thioredoxin + UDP (R02018, EC 1.17.4.1). Catalysed by ribonucleoside-diphosphate reductase alpha chain: nrdE; ribonucleoside-diphosphate reductase beta chain: LK459_10890, nrdF.
8) dUDP <=> dUTP. ATP + dUDP <=> ADP + dUTP (R02331, EC 2.7.4.6). Catalysed by nucleoside-diphosphate kinase: ndk.

Pyrimidine deoxyribonucleotide biosynthesis, UDP => dTTP (module M00938, complete in this genome):
1) UDP <=> dUDP. Reaction R02018 (nrdE, LK459_10890, nrdF), as in step 7 of module M00053.
2) dUDP <=> dUTP. Reaction R02331 (ndk), as in step 8 of module M00053.
3) dUTP => dUMP. dUTP + H2O <=> dUMP + Diphosphate (R02100, EC 3.6.1.23). Catalysed by dUTP diphosphatase: dut (LK459_22640).
4) dUMP => dTMP. dUMP + 5,10-Methylenetetrahydrofolate <=> Dihydrofolate + dTMP (R02101, EC 2.1.1.45). Catalysed by thymidylate synthase: LK459_22970. Alternatively: 5,10-Methylenetetrahydrofolate + dUMP + NADPH + H+ <=> Tetrahydrofolate + dTMP + NADP+ (R06613, EC 2.1.1.148). Catalysed by thymidylate synthase (FAD): thyX (LK459_22945).
5) dTMP => dTDP. ATP + dTMP <=> ADP + dTDP (R02094, EC 2.7.4.9). Catalysed by dTMP kinase: LK459_16515.
6) dTDP <=> dTTP. ATP + dTDP <=> ADP + dTTP (R02093, EC 2.7.4.6). Catalysed by nucleoside-diphosphate kinase: ndk.

Guanine ribonucleotide biosynthesis, IMP => GDP,GTP (module M00050, complete in this genome):
1) IMP => Xanthosine 5'-phosphate. IMP + NAD+ + H2O <=> Xanthosine 5'-phosphate + NADH + H+ (R01130, EC 1.1.1.205). Catalysed by IMP dehydrogenase: LK459_02090, guaB (LK459_02095).
2) Xanthosine 5'-phosphate => GMP. ATP + Xanthosine 5'-phosphate + Ammonia <=> AMP + Diphosphate + GMP (R01230, EC 6.3.5.2). Catalysed by GMP synthase (glutamine-hydrolysing): guaA (LK459_02060). Alternatively: ATP + Xanthosine 5'-phosphate + L-Glutamine + H2O <=> AMP + Diphosphate + GMP + L-Glutamate (R01231, EC 6.3.5.2). Catalysed by GMP synthase (glutamine-hydrolysing): guaA.
3) GMP <=> GDP. ATP + GMP <=> ADP + GDP (R00332, EC 2.7.4.8). Catalysed by guanylate kinase: gmk (LK459_22145).
4) GDP <=> GTP. ATP + GDP <=> ADP + GTP (R00330, EC 2.7.4.6). Catalysed by nucleoside-diphosphate kinase: ndk.

Pyrimidine ribonucleotide biosynthesis, UMP => UDP/UTP,CDP/CTP (module M00052, complete in this genome):
1) UMP <=> UDP. ATP + UMP <=> ADP + UDP (R00158, EC 2.7.4.22). Catalysed by uridylate kinase: pyrH (LK459_00205).
2) UDP <=> UTP. ATP + UDP <=> ADP + UTP (R00156, EC 2.7.4.6). Catalysed by nucleoside-diphosphate kinase: ndk.
3) UTP => CTP. ATP + UTP + Ammonia <=> ADP + Orthophosphate + CTP (R00571, EC 6.3.4.2). Catalysed by CTP synthase: LK459_20205. Alternatively: ATP + UTP + L-Glutamine + H2O <=> ADP + Orthophosphate + CTP + L-Glutamate (R00573, EC 6.3.4.2). Catalysed by CTP synthase: LK459_20205.
4) CTP <=> CDP. ATP + CDP <=> ADP + CTP (R00570, EC 2.7.4.6). Catalysed by nucleoside-diphosphate kinase: ndk.

Adenine ribonucleotide biosynthesis, IMP => ADP,ATP (module M00049, complete in this genome):
1) IMP => N6-(1,2-Dicarboxyethyl)-AMP. GTP + IMP + L-Aspartate <=> GDP + Orthophosphate + N6-(1,2-Dicarboxyethyl)-AMP (R01135, EC 6.3.4.4). Catalysed by adenylosuccinate synthase: LK459_13335.
2) N6-(1,2-Dicarboxyethyl)-AMP => AMP. N6-(1,2-Dicarboxyethyl)-AMP <=> Fumarate + AMP (R01083, EC 4.3.2.2). Catalysed by adenylosuccinate lyase: purB (LK459_05515).
3) AMP <=> ADP. ATP + AMP <=> 2 ADP (R00127, EC 2.7.4.3). Catalysed by adenylate kinase: LK459_16285.
4) ADP <=> ATP. ATP + NDP <=> ADP + Nucleoside triphosphate (R00331, EC 2.7.4.6). Catalysed by nucleoside-diphosphate kinase: ndk.

Adenine ribonucleotide degradation, AMP => Urate (module M00958, partly present):
1) AMP => IMP. Reaction R00181. No gene is listed for this step.
2) IMP => Inosine. IMP + H2O <=> Inosine + Orthophosphate (R01126, EC 3.1.3.5). Catalysed by 5'-nucleotidase: LK459_06345; 5'/3'-nucleotidase: LK459_08985.
3) From the substrate of step 1: AMP => Adenosine. AMP + H2O <=> Adenosine + Orthophosphate (R00183, EC 3.1.3.5). Catalysed by 5'-nucleotidase: LK459_06345; 5'/3'-nucleotidase: LK459_08985.
4) Adenosine => Inosine. Adenosine + H2O <=> Inosine + Ammonia (R01560, EC 3.5.4.4). Catalysed by adenosine deaminase: LK459_01785; purine-nucleoside/S-methyl-5'-thioadenosine phosphorylase / adenosine deaminase: pgeF (LK459_19450).
5) Inosine <=> Hypoxanthine. Inosine + Orthophosphate <=> Hypoxanthine + alpha-D-Ribose 1-phosphate (R01863, EC 2.4.2.1). Catalysed by purine-nucleoside phosphorylase: LK459_01745; purine-nucleoside/S-methyl-5'-thioadenosine phosphorylase / adenosine deaminase: pgeF.
6) Hypoxanthine => Xanthine. Reaction R01768 or R01769. No gene is listed for this step.
7) Xanthine => Urate. Reaction R02103 or R02107. No gene is listed for this step.

Guanine ribonucleotide degradation, GMP => Urate (module M00959, partly present):
1) GMP => Guanosine. GMP + H2O <=> Guanosine + Orthophosphate (R01227, EC 3.1.3.5). Catalysed by 5'-nucleotidase: LK459_06345; 5'/3'-nucleotidase: LK459_08985.
2) Guanosine <=> Guanine. Guanosine + Orthophosphate <=> Guanine + alpha-D-Ribose 1-phosphate (R02147, EC 2.4.2.1). Catalysed by purine-nucleoside phosphorylase: LK459_01745; purine-nucleoside/S-methyl-5'-thioadenosine phosphorylase / adenosine deaminase: pgeF.
3) Guanine => Xanthine. Guanine + H2O <=> Xanthine + Ammonia (R01676, EC 3.5.4.3). Catalysed by guanine deaminase: LK459_11285.
4) Xanthine => Urate. Reaction R02103 or R02107. No gene is listed for this step.

Further reactions:
- Adenine <=> AMP. AMP + Diphosphate <=> Adenine + 5-Phospho-alpha-D-ribose 1-diphosphate (R00190, EC 2.4.2.7). Catalysed by adenine phosphoribosyltransferase: LK459_22350.
- Adenine => Hypoxanthine. Adenine + H2O <=> Hypoxanthine + Ammonia (R01244, EC 3.5.4.2). Catalysed by adenine deaminase: LK459_08950.
- Hypoxanthine => IMP. IMP + Diphosphate <=> Hypoxanthine + 5-Phospho-alpha-D-ribose 1-diphosphate (R01132, EC 2.4.2.8). Catalysed by hypoxanthine phosphoribosyltransferase: hpt (LK459_13540).
- GMP => IMP. IMP + Ammonia + NADP+ <=> GMP + NADPH + H+ (R01134, EC 1.7.1.7). Catalysed by GMP reductase: LK459_20510.
- dGTP => Deoxyguanosine. dGTP + H2O <=> Deoxyguanosine + Triphosphate (R01856, EC 3.1.5.1). Catalysed by dGTPase: LK459_18710.
- dGMP => Deoxyguanosine. dGMP + H2O <=> Deoxyguanosine + Orthophosphate (R01968, EC 3.1.3.5). Catalysed by 5'-nucleotidase: LK459_06345; 5'/3'-nucleotidase: LK459_08985.
- Deoxyguanosine <=> Guanine. Deoxyguanosine + Orthophosphate <=> Guanine + 2-Deoxy-D-ribose 1-phosphate (R01969, EC 2.4.2.1). Catalysed by purine-nucleoside phosphorylase: LK459_01745.
- Guanine => GMP. GMP + Diphosphate <=> Guanine + 5-Phospho-alpha-D-ribose 1-diphosphate (R01229, EC 2.4.2.8). Catalysed by hypoxanthine phosphoribosyltransferase: hpt.
- dGMP <=> dGDP. ATP + dGMP <=> ADP + dGDP (R02090, EC 2.7.4.8). Catalysed by guanylate kinase: gmk.
- Cytosine => Uracil. Cytosine + H2O <=> Uracil + Ammonia (R00974, EC 3.5.4.1). Catalysed by cytosine/creatinine deaminase: LK459_17440.
- Uracil => UMP. UMP + Diphosphate <=> Uracil + 5-Phospho-alpha-D-ribose 1-diphosphate (R00966, EC 2.4.2.9). Catalysed by uracil phosphoribosyltransferase: upp (LK459_01765), upp (LK459_20660); pyrimidine operon attenuation protein / uracil phosphoribosyltransferase: pyrR (LK459_22190).
- UMP => Uridine. UMP + H2O <=> Uridine + Orthophosphate (R00963, EC 3.1.3.5). Catalysed by 5'-nucleotidase: LK459_06345; 5'/3'-nucleotidase: LK459_08985.
- CMP => Cytidine. CMP + H2O <=> Cytidine + Orthophosphate (R00511, EC 3.1.3.5). Catalysed by 5'-nucleotidase: LK459_06345; 5'/3'-nucleotidase: LK459_08985.
- CMP <=> CDP. ATP + CMP <=> ADP + CDP (R00512, EC 2.7.4.25). Catalysed by CMP/dCMP kinase: cmk (LK459_20240).
- Cytidine => Uridine. Cytidine + H2O <=> Uridine + Ammonia (R01878, EC 3.5.4.5). Catalysed by cytidine deaminase: LK459_01795.
- dUMP => dUDP. ATP + dUMP <=> ADP + dUDP (R02098, EC 2.7.4.9). Catalysed by dTMP kinase: LK459_16515.
- dUMP => Deoxyuridine. dUMP + H2O <=> Deoxyuridine + Orthophosphate (R02102, EC 3.1.3.5). Catalysed by 5'-nucleotidase: LK459_06345; 5'/3'-nucleotidase: LK459_08985.
- Deoxyuridine => dUMP. ATP + Deoxyuridine <=> ADP + dUMP (R02099, EC 2.7.1.21). Catalysed by thymidine kinase: LK459_14575.
- dCMP => Deoxycytidine. dCMP + H2O <=> Deoxycytidine + Orthophosphate (R01664, EC 3.1.3.5). Catalysed by 5'-nucleotidase: LK459_06345; 5'/3'-nucleotidase: LK459_08985.
- dCMP <=> dCDP. ATP + dCMP <=> ADP + dCDP (R01665, EC 2.7.4.25). Catalysed by CMP/dCMP kinase: cmk.
- Deoxycytidine => Deoxyuridine. Deoxycytidine + H2O <=> Deoxyuridine + Ammonia (R02485, EC 3.5.4.5). Catalysed by cytidine deaminase: LK459_01795.
- dCTP => dUTP. dCTP + H2O <=> dUTP + Ammonia (R02325, EC 3.5.4.13). Catalysed by dCTP deaminase: dcd (LK459_11755).
- dTMP => Thymidine. dTMP + H2O <=> Thymidine + Orthophosphate (R01569, EC 3.1.3.5). Catalysed by 5'-nucleotidase: LK459_06345; 5'/3'-nucleotidase: LK459_08985.
- Thymidine => dTMP. ATP + Thymidine <=> ADP + dTMP (R01567, EC 2.7.1.21). Catalysed by thymidine kinase: LK459_14575.
- Thymidine <=> Thymine. Thymidine + Orthophosphate <=> Thymine + 2-Deoxy-D-ribose 1-phosphate (R01570, EC 2.4.2.4). Catalysed by thymidine phosphorylase: LK459_01790.
- dTTP => dTMP. dTTP + H2O <=> dTMP + Diphosphate (R11323, EC 3.6.1.9, 3.6.1.-). Catalysed by nucleoside triphosphate diphosphatase: LK459_03015; nucleoside triphosphate pyrophosphatase: LK459_01525.
- Inosine => Hypoxanthine. Inosine + H2O <=> Hypoxanthine + D-Ribose (R01770, EC 3.2.2.1). Catalysed by purine nucleosidase: LK459_21650.
- Adenosine <=> AMP. ATP + Adenosine <=> ADP + AMP (R00185, EC 2.7.1.20). Catalysed by adenosine kinase: LK459_19195.
- Adenosine => Adenine. Adenosine + H2O <=> Adenine + D-Ribose (R01245, EC 3.2.2.1). Catalysed by purine nucleosidase: LK459_21650.
- Adenosine <=> Adenine. Adenosine + Orthophosphate <=> Adenine + alpha-D-Ribose 1-phosphate (R01561, EC 2.4.2.1). Catalysed by purine-nucleoside phosphorylase: LK459_01745; purine-nucleoside/S-methyl-5'-thioadenosine phosphorylase / adenosine deaminase: pgeF.
- Xanthine => Xanthosine 5'-phosphate. Xanthosine 5'-phosphate + Diphosphate <=> Xanthine + 5-Phospho-alpha-D-ribose 1-diphosphate (R02142, EC 2.4.2.8). Catalysed by hypoxanthine phosphoribosyltransferase: hpt.
- Xanthosine 5'-phosphate => Xanthosine. Xanthosine 5'-phosphate + H2O <=> Xanthosine + Orthophosphate (R02719, EC 3.1.3.5). Catalysed by 5'-nucleotidase: LK459_06345; 5'/3'-nucleotidase: LK459_08985.
- Xanthosine => Xanthine. Xanthosine + H2O <=> Xanthine + D-Ribose (R02143, EC 3.2.2.1). Catalysed by purine nucleosidase: LK459_21650.
- Xanthosine <=> Xanthine. Xanthosine + Orthophosphate <=> Xanthine + alpha-D-Ribose 1-phosphate (R02297, EC 2.4.2.1). Catalysed by purine-nucleoside phosphorylase: LK459_01745.
- ATP => AMP. ATP + H2O <=> AMP + Diphosphate (R00087, EC 3.6.1.9). Catalysed by nucleoside triphosphate diphosphatase: LK459_03015.
- GTP => GMP. GTP + H2O <=> GMP + Diphosphate (R00426, EC 3.6.1.9). Catalysed by nucleoside triphosphate diphosphatase: LK459_03015.
- UTP => UMP. UTP + H2O <=> UMP + Diphosphate (R00662, EC 3.6.1.9, 3.6.1.-). Catalysed by nucleoside triphosphate diphosphatase: LK459_03015; nucleoside triphosphate pyrophosphatase: LK459_01525.
- CTP => CMP. CTP + H2O <=> CMP + Diphosphate (R00515, EC 3.6.1.9, 3.6.1.-). Catalysed by nucleoside triphosphate diphosphatase: LK459_03015; nucleoside triphosphate pyrophosphatase: LK459_01525.
- Guanosine => Guanine. Guanosine + H2O <=> Guanine + D-Ribose (R01677, EC 3.2.2.1). Catalysed by purine nucleosidase: LK459_21650.
- XTP => Xanthosine 5'-phosphate. XTP + H2O <=> Xanthosine 5'-phosphate + Diphosphate (R02720, EC 3.6.1.66). Catalysed by XTP/dITP diphosphohydrolase: rdgB (LK459_00830).
- dIDP <=> dITP. ATP + dIDP <=> ADP + dITP (R03530, EC 2.7.4.6). Catalysed by nucleoside-diphosphate kinase: ndk.
- dITP => 2'-Deoxyinosine 5'-phosphate. dITP + H2O <=> 2'-Deoxyinosine 5'-phosphate + Diphosphate (R03531, EC 3.6.1.66). Catalysed by XTP/dITP diphosphohydrolase: rdgB.
- 2'-Deoxyinosine 5'-phosphate => Deoxyinosine. 2'-Deoxyinosine 5'-phosphate + H2O <=> Deoxyinosine + Orthophosphate (R12958, EC 3.1.3.5). Catalysed by 5'-nucleotidase: LK459_06345; 5'/3'-nucleotidase: LK459_08985.
- Deoxyinosine <=> Hypoxanthine. Deoxyinosine + Orthophosphate <=> Hypoxanthine + 2-Deoxy-D-ribose 1-phosphate (R02748, EC 2.4.2.1). Catalysed by purine-nucleoside phosphorylase: LK459_01745.
- IDP <=> ITP. ATP + IDP <=> ADP + ITP (R00722, EC 2.7.4.6). Catalysed by nucleoside-diphosphate kinase: ndk.
- dAMP <=> dADP. ATP + dAMP <=> ADP + dADP (R01547, EC 2.7.4.3). Catalysed by adenylate kinase: LK459_16285.
- dAMP => Deoxyadenosine. dAMP + H2O <=> Deoxyadenosine + Orthophosphate (R02088, EC 3.1.3.5). Catalysed by 5'-nucleotidase: LK459_06345; 5'/3'-nucleotidase: LK459_08985.
- Deoxyadenosine => Deoxyinosine. Deoxyadenosine + H2O <=> Deoxyinosine + Ammonia (R02556, EC 3.5.4.4). Catalysed by adenosine deaminase: LK459_01785.
- Deoxyadenosine <=> Adenine. Deoxyadenosine + Orthophosphate <=> Adenine + 2-Deoxy-D-ribose 1-phosphate (R02557, EC 2.4.2.1). Catalysed by purine-nucleoside phosphorylase: LK459_01745.

Modules complete in this genome:
- Adenine ribonucleotide biosynthesis, IMP => ADP,ATP (M00049)
- Guanine ribonucleotide biosynthesis, IMP => GDP,GTP (M00050)
- Pyrimidine ribonucleotide biosynthesis, UMP => UDP/UTP,CDP/CTP (M00052)
- Deoxyribonucleotide biosynthesis, ADP/GDP/CDP/UDP => dATP/dGTP/dCTP/dUTP (M00053)
- Pyrimidine deoxyribonucleotide biosynthesis, UDP => dTTP (M00938)
